One subsystem of SRR22360842_bin.8 (ParkinsonLab/Chicken_microbiome), a genome-scale metabolic model of an organism or community that the file does not name: 3 reactions and 1 gene.

- 2-Oxoglutarate + L-Leucine ⇌ L-Glutamate + 4MOP in the cytosol. L-Leucine:2-oxoglutarate aminotransferase (EC 2.6.1.42), encoded by k141_37488_908_3. KEGG R01090; MetaNetX MNXR96229.
- 2-Oxoglutarate + L-Valine ⇌ L-Glutamate + 3-Methyl-2-oxobutanoate in the cytosol. L-Valine:2-oxoglutarate aminotransferase (EC 2.6.1.42), encoded by k141_37488_908_3. KEGG R01214; MetaNetX MNXR96230.
- 2-Oxoglutarate + L-Isoleucine ⇌ L-Glutamate + 3MOP in the cytosol. L-Isoleucine:2-oxoglutarate aminotransferase (EC 2.6.1.42), encoded by k141_37488_908_3. KEGG R02199; MetaNetX MNXR96228.

Subsystem: L-isoleucine biosynthesis V